folate transformations I in an organism or community that the file does not name
Subsystem of SRR22360836_bin.1 (ParkinsonLab/Chicken_microbiome), a genome-scale metabolic model of an organism or community that the file does not name. It holds 3 reactions and 2 genes.

1. Formate:tetrahydrofolate ligase (ADP-forming), EC 6.3.4.3
   ATP + Formate + Tetrahydrofolate => Phosphate + ADP + 10-Formyltetrahydrofolate  (cytosol)
   Genes: k141_81482_14100_12523

2. 5,10-Methenyltetrahydrofolate 5-hydrolase(decyclizing), EC 3.5.4.9
   H2O + 5-10-Methenyltetrahydrofolate <=> H+ + 10-Formyltetrahydrofolate  (cytosol)
   Genes: k141_33300_4592_3771

3. 5,10-methylenetetrahydrofolate:NADP+ oxidoreductase, EC 1.5.1.5
   NADP + 5-10-Methylenetetrahydrofolate <=> NADPH + 5-10-Methenyltetrahydrofolate  (cytosol)
   Genes: k141_33300_4592_3771

Genes: k141_81482_14100_12523, k141_33300_4592_3771